Generated by homology with MetaCyc database (JunGeng/Microbiota-D3): ppGpp biosynthesis
Organism: Blautia obeum ATCC 29174
4 reactions and 2 genes.

1. guanosine 3'-diphosphate 5'-triphosphate 3'-diphosphatase (RXN0-6427), EC 3.1.7.2
   pppGpp + H2O → GTP + diphosphate + H+  (system)
   Genes: NQ503_RS06035
   Evidence: PMID 365225

2. GDP diphosphokinase;GDP pyrophosphokinase (GDPPYPHOSKIN-RXN), EC 2.7.6.5
   ATP + GDP → AMP + ppGpp  (system)
   Genes: NQ503_RS06035

3. guanosine-3',5'-bis(diphosphate) 3'-diphosphatase (PPGPPSYN-RXN), EC 3.1.7.2
   ppGpp + H2O → GDP + diphosphate + H+  (system)
   Genes: NQ503_RS06035

4. GDP kinase (GDPKIN-RXN), EC 2.7.4.6
   ATP + GDP → ADP + GTP  (system)
   Genes: WP_005428547.1

Genes: NQ503_RS06035, WP_005428547.1